One subsystem of KBase model GCF_000819445.1, a genome-scale metabolic model of Corynebacterium humireducens NBRC 106098 = DSM 45392: 13 reactions and 8 genes.
The model file names no subsystems; reactions are grouped by the subsystem or pathway that their identifiers have in BiGG, VMH, KEGG or MetaCyc, so a group may be only a fragment of its pathway.

- NADPH + H+ + 1-Hydroxy-2-methyl-2-butenyl 4-diphosphate → H2O + NADP + DMAPP in the cytosol. dimethyallyl diphosphate:NADP+ oxidoreductase (EC 1.17.1.2), encoded by B842_RS04610. KEGG R07219.
- Isopentenyldiphosphate ⇌ DMAPP in the cytosol. Isopentenyl-diphosphate delta3-delta2-isomerase (EC 5.3.3.2), encoded by B842_RS09735. KEGG R01123.
- Isopentenyldiphosphate + DMAPP → PPi + H+ + Geranyldiphosphate in the cytosol. Dimethylallyl-diphosphate:isopentenyl-diphosphate (EC 2.5.1.1), encoded by B842_RS08935. KEGG R01658.
- Isopentenyldiphosphate + Geranyldiphosphate → PPi + H+ + Farnesyldiphosphate in the cytosol. Geranyl-diphosphate:isopentenyl-diphosphate geranyltrans-transferase (EC 2.5.1.10), encoded by B842_RS01650 or B842_RS08935. KEGG R02003.
- Isopentenyldiphosphate + Farnesyldiphosphate → PPi + H+ + Geranylgeranyl diphosphate in the cytosol. trans,trans-Farnesyl-diphosphate:isopentenyl-diphosphate farnesyltranstransferase (EC 2.5.1.29), encoded by B842_RS01650 or B842_RS08935. KEGG R02061.
- 8 Isopentenyldiphosphate + Farnesyldiphosphate → 8 PPi + 8 H+ + Bactoprenyl diphosphate in the cytosol. Undecaprenyl diphosphate synthase (EC 2.5.1.31), no gene assigned.
- NADP + 2-C-methyl-D-erythritol4-phosphate ⇌ NADPH + H+ + 1-deoxy-D-xylulose5-phosphate in the cytosol. 1-Deoxy-D-xylulose-5-phosphate isomeroreductase (EC 1.1.1.267), encoded by B842_RS08290. KEGG R05688.
- NADH + H+ + 1-Hydroxy-2-methyl-2-butenyl 4-diphosphate → H2O + NAD + DMAPP in the cytosol. 1-hydroxy-2-methyl-2-(E)-butenyl 4-diphosphate reductase (dmpp) (EC 1.17.1.2), encoded by B842_RS04610. KEGG R08210.
- NADH + H+ + 1-Hydroxy-2-methyl-2-butenyl 4-diphosphate → H2O + NAD + Isopentenyldiphosphate in the cytosol. isopentenyl-diphosphate:NAD+ oxidoreductase (EC 1.17.1.2), encoded by B842_RS04610. KEGG R08209.
- CTP + 2-C-methyl-D-erythritol4-phosphate ⇌ PPi + 4--cytidine5-diphospho-2-C-methyl-D-erythritol in the cytosol. CTP: 2-C-Methyl-D-erythritol 4-phosphate cytidylyltransferase (EC 2.7.7.60), encoded by B842_RS11320. KEGG R05633.
- ATP + 4--cytidine5-diphospho-2-C-methyl-D-erythritol ⇌ ADP + H+ + 2-phospho-4--cytidine5-diphospho-2-C-methyl-D-erythritol in the cytosol. ATP:4-(Cytidine 5'-diphospho)-2-C-methyl-D-erythritol 2-phosphotransferase (EC 2.7.1.148), encoded by B842_RS04075. KEGG R05634.
- 2-phospho-4--cytidine5-diphospho-2-C-methyl-D-erythritol ⇌ CMP + 2-C-methyl-D-erythritol2-4-cyclodiphosphate in the cytosol. 2-Phospho-4-(cytidine 5'-diphospho)-2-C-methyl-D-erythritol CMP-lyase (cyclizing) (EC 4.6.1.12), encoded by B842_RS11315. KEGG R05637.
- NADPH + H+ + 1-Hydroxy-2-methyl-2-butenyl 4-diphosphate → H2O + NADP + Isopentenyldiphosphate in the cytosol. isopentenyl-diphosphate:NAD(P)+ oxidoreductase (EC 1.17.1.2), encoded by B842_RS04610. KEGG R05884.

Genes: B842_RS04610, B842_RS01650, B842_RS08935, B842_RS08290, B842_RS09735, B842_RS11315, B842_RS04075, B842_RS11320

Subsystem: Terpenoid backbone biosynthesis